Organism: Homo sapiens
Category: Metabolite Pathway / Metabolic

## Steps
1. NADH + Dihydroxyacetone phosphate + Hydrogen Ion => NAD + Glycerol 3-phosphate; catalyst: Glycerol-3-phosphate dehydrogenase [NAD(+)], cytoplasmic (GPD1)
2. Glycerol 3-phosphate + cis-Vaccenoyl-CoA => Coenzyme A + LPA(18:1(11Z)/0:0); catalyst: Glycerol-3-phosphate acyltransferase 1, mitochondrial (GPAM)
3. Oleoyl-CoA + LPA(18:1(11Z)/0:0) => Coenzyme A + PA(18:1(11Z)/18:1(9Z)); catalyst: 1-acyl-sn-glycerol-3-phosphate acyltransferase alpha (AGPAT1)
4. Water + PA(18:1(11Z)/18:1(9Z)) => DG(18:1(11Z)/18:1(9Z)/0:0) + Phosphate; catalyst: Phosphatidate phosphatase LPIN1 (LPIN1)
5. Eicosapentaenoyl-CoA + DG(18:1(11Z)/18:1(9Z)/0:0) => Coenzyme A + TG(18:1(11Z)/18:1(9Z)/20:5(5Z,8Z,11Z,14Z,17Z)); catalyst: Diacylglycerol O-acyltransferase 1 (DGAT1)

## Linked pathways
Glycolysis via Dihydroxyacetone phosphate

## Proteins
Glycerol-3-phosphate acyltransferase 1, mitochondrial (GPAM, Q9HCL2); Glycerol-3-phosphate dehydrogenase [NAD(+)], cytoplasmic (GPD1, P21695); 1-acyl-sn-glycerol-3-phosphate acyltransferase alpha (AGPAT1, Q99943); Diacylglycerol O-acyltransferase 1 (DGAT1, O75907); Phosphatidate phosphatase LPIN1 (LPIN1, Q14693)

## Metabolites
Coenzyme A; DG(18:1(11Z)/18:1(9Z)/0:0); Dihydroxyacetone phosphate; Eicosapentaenoyl-CoA; Glycerol 3-phosphate; Hydrogen Ion; LPA(18:1(11Z)/0:0); NAD; NADH; Oleoyl-CoA; PA(18:1(11Z)/18:1(9Z)); Phosphate; TG(18:1(11Z)/18:1(9Z)/20:5(5Z,8Z,11Z,14Z,17Z)); Water; cis-Vaccenoyl-CoA

## Summary
A triglyceride (TG, triacylglycerol, TAG, or triacylglyceride) is an ester derived from glycerol and three fatty acids. Triglycerides are the main constituents of body fat in humans and other animals, as well as vegetable fat. They are also present in the blood to enable the bidirectional transference of adipose fat and blood glucose from the liver, and are a major component of human skin oils. (Wikipedia) De novo biosynthesis of triglycerides is also known as the phosphatidic acid pathway, and it is mainly associated with the liver and adipose tissue. All membrane-localized enzymes are coloured dark green in the image. First, dihydroxyacetone phosphate (or glycerone phosphate) from glycolysis is used by the cytosolic enzyme glycerol-3-phosphate dehydrogenase [NAD(+)] to synthesize sn-glycerol 3-phosphate. Second, the mitochondrial outer membrane enzyme glycerol-3-phosphate acyltransferase esterifies an acyl-group to the sn-1 position of sn-glycerol 3-phosphate to form 1-acyl-sn-glycerol 3-phosphate (lysophosphatidic acid or LPA). The next three steps are localized to the endoplasmic reticulum membrane. The enzyme 1-acyl-sn-glycerol-3-phosphate acyltransferase converts LPA into phosphatidic acid (1,2-diacyl-sn-glycerol 3-phosphate) by esterifying an acyl-group to the sn-2 position of the glycerol backbone. Next, magnesium-dependent phosphatidate phosphatase catalyzes the conversion of phosphatidic acid into diacylglycerol. Last, the enzyme diacylglycerol O-acyltransferase synthesizes triacylglycerol from diacylglycerol and a fatty acyl-CoA.

## References
PMID 18238778, PMID 21873652, PMID 16214399, PMID 8944226, PMID 24549054, PMID 7772607, PMID 14702039, PMID 17974005

Pathway: De Novo Triacylglycerol Biosynthesis TG(18:1(11Z)/18:1(9Z)/20:5(5Z,8Z,11Z,14Z,17Z)) (SMP0021846, PW022721)